Aminoacyl-tRNA biosynthesis - Calothrix sp. NIES-3974
KEGG pathway cals00970
Organism: Calothrix sp. NIES-3974 (Prokaryotes > Bacteria > Cyanobacteriota > Calothrix)
Projected from a reference pathway through KEGG orthologs, so not all of it need apply to this organism.
Class: Genetic Information Processing > Translation

Reactions:
  L-Tyrosine => L-Tyrosyl-tRNA(Tyr). ATP + L-Tyrosine + tRNA(Tyr) <=> AMP + Diphosphate + L-Tyrosyl-tRNA(Tyr) (R02918, EC 6.1.1.1). Catalysed by tyrosyl-tRNA synthetase: tyrS (NIES3974_17290).
  L-Alanine => L-Alanyl-tRNA. ATP + L-Alanine + tRNA(Ala) <=> AMP + Diphosphate + L-Alanyl-tRNA (R03038, EC 6.1.1.7). Catalysed by alanyl-tRNA synthetase: NIES3974_35030.
  L-Arginine => L-Arginyl-tRNA(Arg). ATP + L-Arginine + tRNA(Arg) <=> AMP + Diphosphate + L-Arginyl-tRNA(Arg) (R03646, EC 6.1.1.19). Catalysed by arginyl-tRNA synthetase: argS (NIES3974_27670).
  L-Asparagine => L-Asparaginyl-tRNA(Asn). ATP + L-Asparagine + tRNA(Asn) <=> AMP + Diphosphate + L-Asparaginyl-tRNA(Asn) (R03648, EC 6.1.1.22). Catalysed by asparaginyl-tRNA synthetase: asnC (NIES3974_37050).
  L-Asparaginyl-tRNA(Asn) => L-Aspartyl-tRNA(Asn). L-Asparaginyl-tRNA(Asn) + L-Glutamate + Orthophosphate + ADP <=> L-Aspartyl-tRNA(Asn) + L-Glutamine + ATP + H2O (R04212, EC 6.3.5.6). Catalysed by aspartyl-tRNA(Asn)/glutamyl-tRNA(Gln) amidotransferase subunit A: NIES3974_21980, NIES3974_35950; aspartyl-tRNA(Asn)/glutamyl-tRNA(Gln) amidotransferase subunit B: NIES3974_12400; aspartyl-tRNA(Asn)/glutamyl-tRNA(Gln) amidotransferase subunit C: NIES3974_46370.
  L-Cysteine => L-Cysteinyl-tRNA(Cys). ATP + L-Cysteine + tRNA(Cys) <=> AMP + Diphosphate + L-Cysteinyl-tRNA(Cys) (R03650, EC 6.1.1.16). Catalysed by cysteinyl-tRNA synthetase: cysS (NIES3974_07990).
  Glutaminyl-tRNA => L-Glutamyl-tRNA(Gln). Glutaminyl-tRNA + L-Glutamate + Orthophosphate + ADP <=> L-Glutamyl-tRNA(Gln) + L-Glutamine + ATP + H2O (R03905, EC 6.3.5.7). Catalysed by aspartyl-tRNA(Asn)/glutamyl-tRNA(Gln) amidotransferase subunit A: NIES3974_21980, NIES3974_35950; aspartyl-tRNA(Asn)/glutamyl-tRNA(Gln) amidotransferase subunit B: NIES3974_12400; aspartyl-tRNA(Asn)/glutamyl-tRNA(Gln) amidotransferase subunit C: NIES3974_46370.
  Glycine => Glycyl-tRNA(Gly). ATP + Glycine + tRNA(Gly) <=> AMP + Diphosphate + Glycyl-tRNA(Gly) (R03654, EC 6.1.1.14). Catalysed by glycyl-tRNA synthetase alpha chain: glyQ (NIES3974_09720); glycyl-tRNA synthetase beta chain: glyS (NIES3974_34950).
  L-Histidine => L-Histidyl-tRNA(His). ATP + L-Histidine + tRNA(His) <=> AMP + Diphosphate + L-Histidyl-tRNA(His) (R03655, EC 6.1.1.21). Catalysed by histidyl-tRNA synthetase: hisS (NIES3974_06750).
  L-Isoleucine => L-Isoleucyl-tRNA(Ile). ATP + L-Isoleucine + tRNA(Ile) <=> AMP + Diphosphate + L-Isoleucyl-tRNA(Ile) (R03656, EC 6.1.1.5). Catalysed by isoleucyl-tRNA synthetase: ileS (NIES3974_20690).
  L-Leucine => L-Leucyl-tRNA. ATP + L-Leucine + tRNA(Leu) <=> AMP + Diphosphate + L-Leucyl-tRNA (R03657, EC 6.1.1.4). Catalysed by leucyl-tRNA synthetase: leuS (NIES3974_01270).
  L-Lysine => L-Lysyl-tRNA. ATP + L-Lysine + tRNA(Lys) <=> AMP + Diphosphate + L-Lysyl-tRNA (R03658, EC 6.1.1.6). Catalysed by lysyl-tRNA synthetase, class II: NIES3974_43410.
  L-Methionine => L-Methionyl-tRNA. ATP + L-Methionine + tRNA(Met) <=> AMP + Diphosphate + L-Methionyl-tRNA (R03659, EC 6.1.1.10). Catalysed by methionyl-tRNA synthetase: metG (NIES3974_48490).
  L-Methionyl-tRNA + 10-Formyltetrahydrofolate <=> Tetrahydrofolate + N-Formylmethionyl-tRNA (R03940, EC 2.1.2.9). Catalysed by methionyl-tRNA formyltransferase: NIES3974_36230.
  L-Phenylalanine => L-Phenylalanyl-tRNA(Phe). ATP + L-Phenylalanine + tRNA(Phe) <=> AMP + Diphosphate + L-Phenylalanyl-tRNA(Phe) (R03660, EC 6.1.1.20). Catalysed by phenylalanyl-tRNA synthetase alpha chain: pheS (NIES3974_29530); phenylalanyl-tRNA synthetase beta chain: NIES3974_30440.
  L-Proline => L-Prolyl-tRNA(Pro). ATP + L-Proline + tRNA(Pro) <=> AMP + Diphosphate + L-Prolyl-tRNA(Pro) (R03661, EC 6.1.1.15). Catalysed by prolyl-tRNA synthetase: NIES3974_09830.
  L-Serine => L-Seryl-tRNA(Ser). ATP + L-Serine + tRNA(Ser) <=> AMP + Diphosphate + L-Seryl-tRNA(Ser) (R03662, EC 6.1.1.11). Catalysed by seryl-tRNA synthetase: NIES3974_08190.
  L-Threonine => L-Threonyl-tRNA(Thr). ATP + L-Threonine + tRNA(Thr) <=> AMP + Diphosphate + L-Threonyl-tRNA(Thr) (R03663, EC 6.1.1.3). Catalysed by threonyl-tRNA synthetase: thrS (NIES3974_25110).
  L-Tryptophan => L-Tryptophanyl-tRNA(Trp). ATP + L-Tryptophan + tRNA(Trp) <=> AMP + Diphosphate + L-Tryptophanyl-tRNA(Trp) (R03664, EC 6.1.1.2). Catalysed by tryptophanyl-tRNA synthetase: NIES3974_02910.
  L-Valine => L-Valyl-tRNA(Val). ATP + L-Valine + tRNA(Val) <=> AMP + Diphosphate + L-Valyl-tRNA(Val) (R03665, EC 6.1.1.9). Catalysed by valyl-tRNA synthetase: NIES3974_18790.
  L-Aspartate => L-Aspartyl-tRNA(Asp). tRNA(Asp) + L-Aspartate + ATP <=> L-Aspartyl-tRNA(Asp) + Diphosphate + AMP (R05577, EC 6.1.1.12). Catalysed by aspartyl-tRNA synthetase: NIES3974_16420.
  L-Glutamate => L-Glutamyl-tRNA(Glu). tRNA(Glu) + L-Glutamate + ATP <=> L-Glutamyl-tRNA(Glu) + Diphosphate + AMP (R05578, EC 6.1.1.17). Catalysed by glutamyl-tRNA synthetase: gltX (NIES3974_37390).
  L-Serine => L-Seryl-tRNA(Sec). ATP + L-Serine + tRNA(Sec) <=> AMP + Diphosphate + L-Seryl-tRNA(Sec) (R08218, EC 6.1.1.11). Catalysed by seryl-tRNA synthetase: NIES3974_08190.
